One subsystem of Gut microbiome atlas model msp_0276, a genome-scale metabolic model of Flavonifractor sp. An10 (metagenomic species pangenome msp_0276): 5 reactions.
The model file names no subsystems; reactions are grouped by the subsystem or pathway that their identifiers have in BiGG, VMH, KEGG or MetaCyc, so a group may be only a fragment of its pathway.

- H2O + Estrone 3-sulfate -> Sulfate + H+ + Estrone in the cytosol. Estrone 3-sulfate sulfohydrolase (EC 3.1.6.1), no gene assigned.
- NADH + H+ + Urocortisone -> NAD + Cortolone in the cytosol. Cortolone:NAD+ oxidoreductase (EC 1.1.1.53), no gene assigned.
- NADH + H+ + Urocortisol -> NAD + Cortol in the cytosol. Cortol:NAD+ oxidoreductase (EC 1.1.1.53), no gene assigned.
- NADH + H+ + 5beta-Pregnane-3alpha,21-diol-11,20-dione -> NAD + 3alpha,20alpha,21-Trihydroxy-5beta-pregnane-11-one in the cytosol. 3alpha,20alpha,21-Trihydroxy-5beta-pregnane-11-one:NAD+ (EC 1.1.1.53), no gene assigned.
- NADH + H+ + 3alpha-Hydroxy-5beta-pregnane-20-one -> NAD + Diol in the cytosol. Pregnanediol:NAD+ oxidoreductase (EC 1.1.1.53), no gene assigned.

Subsystem: Steroid hormone biosynthesis